Glyoxylate and dicarboxylate metabolism in an organism or community that the file does not name
Subsystem of Lactobacillus sakei subsp sakei DSM 20017 JCM 1157 (complicatedZ/CGP), a genome-scale metabolic model of an organism or community that the file does not name. It holds 3 reactions and 2 genes.

- 2-phosphonatoglycolate(3-) + H2O → glycolate + phosphate in the cytosol. Phosphoglycolate Phosphatase (EC 3.1.3.18), encoded by LEUCM_RS02665.
- 2-Hydroxy-3-oxopropanoate + H+ + NADH → D-glycerate + NAD+ in the cytosol. tartronate semialdehyde reductase irreversible, encoded by LEUCM_RS00020.
- 2-Hydroxy-3-oxopropanoate + H+ + NADPH ⇌ D-glycerate + NADP+ in the cytosol. tartronate semialdehyde reductase, NADP (EC 1.1.1.60), encoded by LEUCM_RS00020.

Genes: LEUCM_RS02665, LEUCM_RS00020